Porphyrin and chlorophyll metabolism in Chlamydia trachomatis L2b/LST
Subsystem of Path2Models BMID000000142088, a genome-scale metabolic model of Chlamydia trachomatis L2b/LST. It holds 13 reactions and 20 genes.
The model assigns no subsystems; reactions are grouped by the KEGG pathway of their KEGG reaction, so a group may be only a fragment of its pathway. Arrows are two-way because the pipeline did not curate directions.

1. protoheme ferro-lyase (protoporphyrin-forming) (MNXR55401_i), EC 4.99.1.1
   2 H(+) + heme b ⇌ Fe(2+) + Protoporphyrin  (intracellular)
   Genes: L2BLST_00509 or MetaCyc_GJU4_515_MONOMER

2. protoporphyrinogen-IX:oxygen oxidoreductase (MNXR56673_i), EC 1.3.3.4
   3 hydrogen peroxide + Protoporphyrin ⇌ protoporphyrinogen(2-) + 3 dioxygen  (intracellular)
   Genes: L2BLST_00789 or MetaCyc_GJU4_790_MONOMER

3. Coproporphyrinogen:oxygen oxidoreductase(decarboxylating) (MNXR1272_i), EC 1.3.3.3
   2 H(+) + dioxygen + coproporphyrinogen III(4-) ⇌ 2 CO(2) + 2 H2O + protoporphyrinogen(2-)  (intracellular)
   Genes: L2BLST_00054 or L2BLST_00790 or MetaCyc_GJU4_791_MONOMER

4. coproporphyrinogen-III:S-adenosyl-L-methionine oxidoreductase(decarboxylating) (MNXR1273_i), EC 1.3.99.22
   2 CO(2) + 2 5'-deoxyadenosine + protoporphyrinogen(2-) + 2 L-methionine zwitterion ⇌ 2 S-adenosyl-L-methionine + coproporphyrinogen III(4-)  (intracellular)
   Genes: L2BLST_00054 or L2BLST_00790 or MetaCyc_GJU4_55_MONOMER

5. Uroporphyrinogen-III carboxy-lyase (MNXR5288_i), EC 4.1.1.37
   4 H(+) + uroporphyrinogen III(8-) ⇌ 4 CO(2) + coproporphyrinogen III(4-)  (intracellular)
   Genes: L2BLST_00791 or MetaCyc_GJU4_792_MONOMER

6. Uroporphyrinogen I carboxy-lyase (MNXR5289_i), EC 4.1.1.37
   4 H(+) + uroporphyrinogen I ⇌ 4 CO(2) + coproporphyrinogen I  (intracellular)
   Genes: L2BLST_00791 or MetaCyc_GJU4_792_MONOMER

7. protoporphyrinogen IX:menaquinone oxidoreductase (MNXR61165_i), EC 1.3.5.3
   Protoporphyrin + 3 Menaquinol ⇌ protoporphyrinogen(2-) + 3 Menaquinone  (intracellular)
   Genes: L2BLST_00789

8. Hydroxymethylbilane hydro-lyase(cyclizing) (MNXR5287_i), EC 4.2.1.75
   H2O + uroporphyrinogen III(8-) ⇌ preuroporphyrinogen(8-)  (intracellular)
   Genes: L2BLST_00451

9. porphobilinogen:(4-[2-carboxyethyl]-3-[carboxymethyl]pyrrol-2-yl)methyltransferase (hydrolysing) (MNXR2980_i), EC 2.5.1.61, 4.2.1.24, 4.3.1.8
   H2O + 4 porphobilinogen(1-) ⇌ 4 NH4(+) + preuroporphyrinogen(8-)  (intracellular)
   Genes: L2BLST_00304

10. 5-aminolevulinate hydro-lyase (adding 5-aminolevulinate and cyclizing; porphobilinogen-forming) (MNXR4380_i), EC 4.2.1.24
   H(+) + 2 H2O + porphobilinogen(1-) ⇌ 2 5-aminolevulinate  (intracellular)
   Genes: L2BLST_00664 or MetaCyc_GJU4_667_MONOMER

11. (S)-4-Amino-5-oxopentanoate 4,5-aminomutase (MNXR2422_i), EC 5.4.3.8
   5-aminolevulinate ⇌ (S)-4-amino-5-oxopentanoic acid zwitterion  (intracellular)
   Genes: L2BLST_00213 or MetaCyc_GJU4_221_MONOMER

12. L-glutamate-semialdehyde: NADP+ oxidoreductase(L-glutamyl-tRNA(Glu)-forming) (MNXR48203_i), EC 1.2.1.70
   H(+) + NADPH + L-glutamyl-tRNA(Glu) ⇌ (S)-4-amino-5-oxopentanoic acid zwitterion + NADP(+) + tRNA(Glu)  (intracellular)
   Genes: L2BLST_00696 or MetaCyc_GJU4_699_MONOMER

13. L-glutamate:tRNA(Glu) ligase (AMP-forming) (MNXR48752_i), EC 6.1.1.17, 6.1.1.24
   ATP + L-glutamate + tRNA(Glu) ⇌ diphosphate(3-) + AMP + L-glutamyl-tRNA(Glu)  (intracellular)
   Genes: L2BLST_00464 or MetaCyc_GJU4_472_MONOMER

Genes: L2BLST_00054, L2BLST_00790, MetaCyc_GJU4_55_MONOMER, L2BLST_00509, MetaCyc_GJU4_515_MONOMER, L2BLST_00789, MetaCyc_GJU4_790_MONOMER, L2BLST_00791, MetaCyc_GJU4_792_MONOMER, L2BLST_00451, L2BLST_00304, L2BLST_00664, MetaCyc_GJU4_667_MONOMER, L2BLST_00213, MetaCyc_GJU4_221_MONOMER, L2BLST_00696, MetaCyc_GJU4_699_MONOMER, L2BLST_00464, MetaCyc_GJU4_472_MONOMER, MetaCyc_GJU4_791_MONOMER